One subsystem of SRR9220127.asm1 (Gibbons-Lab/2021_microbiome_course_data), a genome-scale metabolic model of an organism or community that the file does not name: 3 reactions and 4 genes.
The model file names no subsystems; reactions are grouped by the subsystem or pathway that their identifiers have in BiGG, VMH, KEGG or MetaCyc, so a group may be only a fragment of its pathway.

reaction | equation | compartment | EC | gene rule | PMID
Phosphoribosylamine---glycine ligase | ATP + Glycine + 5-Phospho-beta-D-ribosylamine ⇌ ADP + N1-(5-Phospho-D-ribosyl)glycinamide + H+ + Phosphate | cytosol | 6.3.4.13 | k141_366_2 | -
Phosphoribosylformylglycinamidine cyclo-ligase | ATP + 2-(Formamido)-N1-(5-phospho-D-ribosyl)acetamidine → ADP + 5-amino-1-(5-phospho-D-ribosyl)imidazole + Phosphate + H+ | cytosol | 6.3.3.1 | k141_648_221 | -
Phosphoribosylaminoimidazole carboxylase  ATP dependent | 5-amino-1-(5-phospho-D-ribosyl)imidazole + ATP + CO2 + H2O → 5-amino-1-(5-phospho-D-ribosyl)imidazole-4-carboxylate + ADP + 2 H+ + Phosphate | cytosol | - | k141_592_49 and k141_592_50 | -

Subsystem: Purine metabolism (De novo)